Pathway: Sulfur cycle - Methanococcus aeolicus
KEGG pathway mae01320
Organism: Methanococcus aeolicus (Prokaryotes > Archaea > Methanobacteriota > Methanococcus)
Derived from the reference map by orthology, which does not show that the pathway is active here.
Only part of this genome's gene assignments is listed here.
Class: Pathway map

## Reactions
3'-Phosphoadenylyl sulfate => Sulfite. Thioredoxin + 3'-Phosphoadenylyl sulfate <=> Thioredoxin disulfide + Sulfite + Adenosine 3',5'-bisphosphate (R02021, EC 1.8.4.8). Catalysed by phosphoadenosine phosphosulfate reductase: Maeo_1177.
